Phosphatidylcholine biosynthesis PC(15:1(11Z)/16:0) (PW002863)

Organism: Saccharomyces cerevisiae S288C
Source: YMDB

Proteins
Phosphatidylethanolamine N-methyltransferase (PEM1, YGR157W, P05374); Methylene-fatty-acyl-phospholipid synthase (OPI3, YJR073C, P05375)

Metabolites
S-Adenosylhomocysteine; S-Adenosylmethionine; S-Adenosyl-L-methionine; hydron; PA(16:0/16:1(9Z)); PC(15:1(11Z)/16:0); PE-NMe2(15:1(11Z)/16:0); PE-NMe(15:1(11Z)/16:0); PE(15:1(11Z)/16:0)

Reactions of these enzymes among the pathway's metabolites
1. PE(15:1(11Z)/16:0) + S-Adenosylmethionine => PE-NMe(15:1(11Z)/16:0) + Hydrogen Ion + S-Adenosylhomocysteine; enzyme: Phosphatidylethanolamine N-methyltransferase (PEM1)
2. PE-NMe(15:1(11Z)/16:0) + S-Adenosylmethionine => PE-NMe2(15:1(11Z)/16:0) + S-Adenosylhomocysteine + Hydrogen Ion; enzyme: Methylene-fatty-acyl-phospholipid synthase (OPI3)
3. PE-NMe2(15:1(11Z)/16:0) + S-Adenosylmethionine => S-Adenosylhomocysteine + Hydrogen Ion + PC(15:1(11Z)/16:0); enzyme: Methylene-fatty-acyl-phospholipid synthase (OPI3)
4. PE-NMe(15:1(11Z)/16:0) + S-Adenosyl-L-methionine => PE-NMe2(15:1(11Z)/16:0) + S-Adenosylhomocysteine + hydron; enzyme: Methylene-fatty-acyl-phospholipid synthase (OPI3)